Peptidoglycan biosynthesis in an organism or community that the file does not name
Subsystem of Leptothrix_0 (cgj-tang/MAMBO_MCMC_run), a genome-scale metabolic model of an organism or community that the file does not name. It holds 6 reactions and 5 genes.
The model file names no subsystems; reactions are grouped by the subsystem or pathway that their identifiers have in BiGG, VMH, KEGG or MetaCyc, so a group may be only a fragment of its pathway.

1. Undecaprenyl-diphosphate phosphohydrolase, EC 3.6.1.27
   H2O + Bactoprenyl diphosphate => Phosphate + H+ + Undecaprenylphosphate  (cytosol_0)
   Genes: kb|g.1257.peg.1980

2. UDPMurAc(oyl-L-Ala-D-gamma-Glu-L-Lys-D-Ala-D-Ala):undecaprenyl-, EC 2.7.8.13
   Undecaprenylphosphate + UDP-N-acetylmuramoyl-L-alanyl-D-glutamyl-6-carboxy-L-lysyl-D-alanyl- D-alanine <=> UMP + Undecaprenyl-diphospho-N-acetylmuramoyl-L-alanyl-D-glutamyl-meso-2-6-diaminopimeloyl-D-alanyl-D-alanine  (cytosol_0)
   Genes: kb|g.1257.peg.3966

3. UDPMurAc(oyl-L-Ala-D-gamma-Glu-L-Lys-D-Ala-D-Ala):undecaprenyl-, EC 2.7.8.13
   Undecaprenylphosphate + UDPMurAc(oyl-L-Ala-D-gamma-Glu-L-Lys-D-Ala-D-Ala) <=> UMP + MurAc(oyl-L-Ala-D-gamma-Glu-L-Lys-D-Ala-D-Ala)-diphospho- undecaprenol  (cytosol_0)
   Genes: kb|g.1257.peg.3966

4. UDP-N-acetylglucosamine-N-acetylmuramyl-(pentapeptide)pyrophosphoryl-undecaprenol N-acetylglucosamine transferase, EC 2.4.1.227
   UDP-N-acetylglucosamine + MurAc(oyl-L-Ala-D-gamma-Glu-L-Lys-D-Ala-D-Ala)-diphospho- undecaprenol <=> UDP + Undecaprenyl-diphospho-N-acetylmuramoyl-(N-acetylglucosamine)-L-alanyl-gamma-D-glutamyl-L-lysyl-D-alanyl-D-alanine  (cytosol_0)
   Genes: kb|g.1257.peg.3170

5. Undecaprenyl-diphospho-N-acetylmuramoyl-(N-acetylglucosamine)-, EC 6.3.5.-
   ATP + NH3 + Undecaprenyl-diphospho-N-acetylmuramoyl-(N-acetylglucosamine)-L-alanyl-gamma-D-glutamyl-L-lysyl-D-alanyl-D-alanine => ADP + Phosphate + H+ + Undecaprenyl-diphospho-N-acetylmuramoyl-(N-acetylglucosamine)-L-alanyl-D-isoglutaminyl-L-lysyl-D-alanyl-D-alanine  (cytosol_0)
   Genes: (kb|g.1257.peg.534) or (kb|g.1257.peg.2702)

6. UDP-N-acetylglucosamine-N-acetylmuramyl-(pentapeptide)pyrophosphoryl-undecaprenol N-acetylglucosamine transferase, EC 2.4.1.227
   UDP-N-acetylglucosamine + Undecaprenyl-diphospho-N-acetylmuramoyl-L-alanyl-D-glutamyl-meso-2-6-diaminopimeloyl-D-alanyl-D-alanine <=> UDP + Undecaprenyl-diphospho-N-acetylmuramoyl--N-acetylglucosamine-L-ala-D-glu-meso-2-6-diaminopimeloyl-D-ala-D-ala  (cytosol_0)
   Genes: kb|g.1257.peg.3170

Genes: kb|g.1257.peg.534, kb|g.1257.peg.2702, kb|g.1257.peg.1980, kb|g.1257.peg.3170, kb|g.1257.peg.3966